Folate Metabolism in Escherichia coli str. K-12 substr. MG1655
Subsystem of b3708_del (aarthi31/MetQuest-OLD), a genome-scale metabolic model of Escherichia coli str. K-12 substr. MG1655. It holds 7 reactions and 9 genes.
The model file names no subsystems; reactions are grouped by the subsystem or pathway that their identifiers have in BiGG, VMH, KEGG or MetaCyc, so a group may be only a fragment of its pathway.

1. dihydroneopterin aldolase (DHNPA2)
   Dihydroneopterin => 6 hydroxymethyl dihydropterin + Glycolaldehyde  (cytosol)
   Genes: folB

2. Glycolaldehyde dehydrogenase (GCALDD), EC 1.2.1.21
   Glycolaldehyde + H2O + Nicotinamide adenine dinucleotide => Glycolate + 2 H + Nicotinamide adenine dinucleotide reduced  (cytosol)
   Genes: aldA

3. formyltetrahydrofolate deformylase (FTHFD), EC 3.5.1.10
   10 Formyltetrahydrofolate + H2O => Formate + H + 5 6 7 8 Tetrahydrofolate  (cytosol)
   Genes: purU

4. Glycine Cleavage System (GLYCL), EC 1.4.4.2, 1.8.1.4, 2.1.2.10
   Glycine + Nicotinamide adenine dinucleotide + 5 6 7 8 Tetrahydrofolate => CO2 + 5 10 Methylenetetrahydrofolate + Nicotinamide adenine dinucleotide reduced + Ammonium  (cytosol)
   Genes: gcvH and gcvP and gcvT and lpd

5. methylenetetrahydrofolate dehydrogenase NADP (MTHFD), EC 1.5.1.5
   5 10 Methylenetetrahydrofolate + Nicotinamide adenine dinucleotide phosphate <=> 5 10 Methenyltetrahydrofolate + Nicotinamide adenine dinucleotide phosphate reduced  (cytosol)
   Genes: folD

6. methenyltetrahydrofolate cyclohydrolase (MTHFC), EC 1.5.1.15, 3.5.4.9
   H2O + 5 10 Methenyltetrahydrofolate <=> 10 Formyltetrahydrofolate + H  (cytosol)
   Genes: folD

7. 5 10 methylenetetrahydrofolate reductase NADH (MTHFR2), EC 1.5.1.20
   2 H + 5 10 Methylenetetrahydrofolate + Nicotinamide adenine dinucleotide reduced => 5 Methyltetrahydrofolate + Nicotinamide adenine dinucleotide  (cytosol)
   Genes: metF